One subsystem of L_lactis_3A (DriesClose/Validation-PaRMMoSaHN), a genome-scale metabolic model of an organism or community that the file does not name: 3 reactions and 4 genes.

reaction | equation | compartment | EC | gene rule | PMID
(5Z,13E)-(15S)-9alpha,11alpha,15-trihydroxyprosta-5,13-dienoate:NADP+ 9-oxidoreductase | NADP + PGF2a <-> H+ + NADPH + Dinoprostone | cytosol | 1.1.1.189 | EABAIN_00595 | -
(5Z,13E)-(15S)-9alpha,11alpha,15-trihydroxyprosta-5,13-dienoate:NADP+ 11-oxidoreductase | NADP + PGF2a <-> H+ + NADPH + Prostaglandin D2 | cytosol | 1.1.1.188 | EABAIN_01540 or EABAIN_01890 or EABAIN_10490 | -
11-epi-Prostaglandin F2alpha:NADP+ 11-oxidoreductase | NADP + 11-epi-PGF2a <-> H+ + NADPH + Prostaglandin D2 | cytosol | 1.1.1.188 | EABAIN_01540 or EABAIN_01890 or EABAIN_10490 | -

Genes: EABAIN_00595, EABAIN_01540, EABAIN_01890, EABAIN_10490

Subsystem: C20 prostanoid biosynthesis